iCN718 strain model 470.3354: Purine metabolism
Organism: Acinetobacter baumannii strain 470.3354
41 reactions and 26 genes.

1. 5'-nucleotidase (AMP), EC 3.1.3.5
   AMP C10H12N5O7P + H2O → Adenosine + Phosphate  (cytosol)
   Genes: ABAYE1047 or ABAYE1886

2. Adenosine deaminase, EC 3.5.4.4
   Adenosine + H2O + H+ → Inosine + Ammonium  (cytosol)
   Genes: ABAYE2601 or ABAYE3101

3. 5'-nucleotidase (dAMP), EC 3.1.3.5, 3.1.3.89
   DAMP C10H12N5O6P + H2O ⇌ Deoxyadenosine + Phosphate  (cytosol)
   Genes: ABAYE1047 or ABAYE1886

4. Deoxyadenosine deaminase, EC 3.5.4.4
   Deoxyadenosine + H2O + H+ ⇌ Deoxyinosine + Ammonium  (cytosol)
   Genes: ABAYE2601 or ABAYE3101

5. Nucleoside diphosphate kinase  ATPIDP, EC 2.7.4.6
   ATP C10H12N5O13P3 + IDP C10H11N4O11P2 ⇌ ADP C10H12N5O10P2 + ITP C10H11N4O14P3  (cytosol)
   Genes: ABAYE3267

6. Nucleoside triphosphate pyrophosphorylase (itp), EC 3.6.1.-, 3.6.1.8, 3.6.1.9
   H2O + ITP C10H11N4O14P3 → H+ + IMP + Diphosphate  (cytosol)
   Genes: ABAYE3179

7. 5'-nucleotidase (IMP), EC 3.1.3.5, 3.1.3.99
   H2O + IMP → Inosine + Phosphate  (cytosol)
   Genes: ABAYE1047 or ABAYE1886

8. Nucleoside-diphosphate kinase (ATP dIDP), EC 2.7.4.6
   ATP C10H12N5O13P3 + DIDP; 2'-deoxyinosine-5'-diphosphate(3-) ⇌ ADP C10H12N5O10P2 + DITP(4-)  (cytosol)
   Genes: ABAYE3267

9. Nucleoside triphosphate pyrophosphorylase (ditp), EC 3.6.1.-, 3.6.1.66
   DITP(4-) + H2O → DIMP C10H12N4O7P + H+ + Diphosphate  (cytosol)
   Genes: ABAYE3179

10. GTP diphosphokinase, EC 2.7.6.5
   ATP C10H12N5O13P3 + GTP C10H12N5O14P3 → AMP C10H12N5O7P + Guanosine 3'-diphosphate 5'-triphosphate + H+  (cytosol)
   Genes: ABAYE3181

11. Guanosine-3',5'-bis(diphosphate) 3'-diphosphatase, EC 3.1.7.2
   H2O + Guanosine 3',5'-bis(diphosphate) ⇌ GDP C10H12N5O11P2 + Diphosphate  (cytosol)
   Genes: ABAYE0310

12. Adenylate kinase, EC 2.7.4.3
   AMP C10H12N5O7P + ATP C10H12N5O13P3 ⇌ 2 ADP C10H12N5O10P2  (cytosol)
   Genes: ABAYE2767

13. Ribonucleoside-diphosphate reductase (ADP), EC 1.17.4.1
   ADP C10H12N5O10P2 + Reduced thioredoxin → DADP C10H12N5O9P2 + H2O + Oxidized thioredoxin  (cytosol)
   Genes: ABAYE3065 and ABAYE3067

14. Nucleoside-diphosphate kinase (ATP:dADP), EC 2.7.4.6
   ATP C10H12N5O13P3 + DADP C10H12N5O9P2 ⇌ ADP C10H12N5O10P2 + DATP C10H12N5O12P3  (cytosol)
   Genes: ABAYE3267

15. Guanylate kinase  GMPdATP, EC 2.7.4.8
   DATP C10H12N5O12P3 + GMP C10H12N5O8P ⇌ DADP C10H12N5O9P2 + GDP C10H12N5O11P2  (cytosol)
   Genes: ABAYE0312

16. Deoxyadenylate kinase, EC 2.7.4.11, 2.7.4.13, 2.7.4.3
   ATP C10H12N5O13P3 + DAMP C10H12N5O6P ⇌ ADP C10H12N5O10P2 + DADP C10H12N5O9P2  (cytosol)
   Genes: ABAYE2767

17. Nucleoside-diphosphate kinase (ATP:GDP), EC 2.7.4.6
   ATP C10H12N5O13P3 + GDP C10H12N5O11P2 ⇌ ADP C10H12N5O10P2 + GTP C10H12N5O14P3  (cytosol)
   Genes: ABAYE3267

18. Ribonucleoside-diphosphate reductase (GDP), EC 1.17.4.1
   GDP C10H12N5O11P2 + Reduced thioredoxin → DGDP C10H12N5O10P2 + H2O + Oxidized thioredoxin  (cytosol)
   Genes: ABAYE3065 and ABAYE3067

19. Deoxyguanylate kinase (dGMP:ATP), EC 2.7.4.12, 2.7.4.13, 2.7.4.8
   ATP C10H12N5O13P3 + DGMP C10H12N5O7P ⇌ ADP C10H12N5O10P2 + DGDP C10H12N5O10P2  (cytosol)
   Genes: ABAYE0312

20. Nucleoside-diphosphate kinase (ATP:dGDP), EC 2.7.4.6
   ATP C10H12N5O13P3 + DGDP C10H12N5O10P2 ⇌ ADP C10H12N5O10P2 + DGTP C10H12N5O13P3  (cytosol)
   Genes: ABAYE3267

21. Nucleoside triphosphate tripolyhydrolase, EC 3.1.5.1
   DGTP C10H12N5O13P3 + H2O → Deoxyguanosine + Inorganic triphosphate  (cytosol)
   Genes: ABAYE0911

22. 5'-nucleotidase (dGMP), EC 3.1.3.5, 3.1.3.89
   DGMP C10H12N5O7P + H2O ⇌ Deoxyguanosine + Phosphate  (cytosol)
   Genes: ABAYE1047 or ABAYE1886

23. Nucleoside triphosphate pyrophosphorylase (dgtp), EC 3.6.1.-, 3.6.1.19, 3.6.1.9
   DGTP C10H12N5O13P3 + H2O → DGMP C10H12N5O7P + H+ + Diphosphate  (cytosol)
   Genes: ABAYE3179

24. ADPribose diphosphatase, EC 3.6.1.13
   ADPribose C15H21N5O14P2 + H2O → AMP C10H12N5O7P + 2 H+ + Alpha-D-Ribose 5-phosphate  (cytosol)
   Genes: ABAYE3519

25. Phosphoribosylpyrophosphate synthetase, EC 2.7.6.1
   ATP C10H12N5O13P3 + Alpha-D-Ribose 5-phosphate ⇌ AMP C10H12N5O7P + H+ + 5-Phospho-alpha-D-ribose 1-diphosphate  (cytosol)
   Genes: ABAYE1789 or ABAYE2981

26. Hypoxanthine phosphoribosyltransferase (Hypoxanthine), EC 2.4.2.8
   Hypoxanthine + 5-Phospho-alpha-D-ribose 1-diphosphate → IMP + Diphosphate  (cytosol)
   Genes: ABAYE3887

27. Xanthine phosphoribosyltransferase, EC 2.4.2.22, 2.4.2.8
   5-Phospho-alpha-D-ribose 1-diphosphate + Xanthine → Diphosphate + Xanthosine 5'-phosphate  (cytosol)
   Genes: ABAYE3887

28. 5'-nucleotidase (XMP), EC 3.1.3.5
   H2O + Xanthosine 5'-phosphate → Phosphate + Xanthosine  (cytosol)
   Genes: ABAYE1047 or ABAYE1886

29. Adenine phosphoribosyltransferase, EC 2.4.2.7, 2.4.2.8
   Adenine + 5-Phospho-alpha-D-ribose 1-diphosphate ⇌ AMP C10H12N5O7P + Diphosphate  (cytosol)
   Genes: ABAYE3887

30. Ap4A hydrolase, EC 3.6.1.41
   P1,P4-Bis(5'-adenosyl) tetraphosphate + H2O → 2 ADP C10H12N5O10P2 + 2 H+  (cytosol)
   Genes: ABAYE0491

31. Hypoxanthine dehydrogenase, EC 1.17.1.4
   H2O + Hypoxanthine + NAD+ ⇌ H+ + NADH + Xanthine  (cytosol)
   Genes: ABAYE1114 and ABAYE1115

32. Xanthine dehydrogenase, EC 1.17.1.4
   H2O + NAD+ + Xanthine ⇌ H+ + NADH + Urate C5H4N4O3  (cytosol)
   Genes: ABAYE1114 and ABAYE1115

33. Guanine deaminase, EC 3.5.4.3
   Guanine + H2O + H+ ⇌ Ammonium + Xanthine  (cytosol)
   Genes: ABAYE3885

34. Polyphosphate phosphohydrolase
   Guanosine 3,5-bis(diphosphate) + H+ + Phosphate → Guanosine 3'-diphosphate 5'-triphosphate + H2O  (cytosol)
   Genes: ABAYE3154

35. Nucleoside triphosphate pyrophosphorylase (gtp), EC 3.6.1.-, 3.6.1.8, 3.6.1.9
   GTP C10H12N5O14P3 + H2O → GMP C10H12N5O8P + H+ + Diphosphate  (cytosol)
   Genes: ABAYE3179

36. 5'-nucleotidase (GMP), EC 3.1.3.5
   GMP C10H12N5O8P + H2O → Guanosine + Phosphate  (cytosol)
   Genes: ABAYE1047 or ABAYE1886

37. Nucleoside triphosphate pyrophosphorylase (xtp), EC 3.6.1.-, 3.6.1.66
   H2O + XTP → H+ + Diphosphate + Xanthosine 5'-phosphate  (cytosol)
   Genes: ABAYE3179

38. Phosphoribosylaminoimidazole carboxylase, EC 4.1.1.21
   5-amino-1-(5-phospho-D-ribosyl)imidazole + CO2 ⇌ 5-amino-1-(5-phospho-D-ribosyl)imidazole-4-carboxylate + H+  (cytosol)
   Genes: ABAYE1027

39. ATPB
   ATP C10H12N5O13P3 → ADP C10H12N5O10P2 + Phosphate  (cytosol)
   Genes: ABAYE3296

40. ATAH_1
   Allantoate + H2O + H+ ⇌ (-)-Ureidoglycolate + Urea CH4N2O  (cytosol)
   Genes: ABAYE2292

41. Ureidoglycolate hydrolase, EC 3.5.1.116, 3.5.3.19
   H2O + 2 H+ + (-)-Ureidoglycolate → CO2 + Glyoxylate + 2 Ammonium  (cytosol)
   Genes: ABAYE0127